One subsystem of 28035.9 (emmamglass/PATHGENN), a genome-scale metabolic model of Staphylococcus lugdunensis: 4 reactions and 2 genes.
The model file names no subsystems; reactions are grouped by the subsystem or pathway that their identifiers have in BiGG, VMH, KEGG or MetaCyc, so a group may be only a fragment of its pathway.
The model names genes by KEGG entries, such as ptq:P700755_000194. These are probably homologs, not this organism's own genes.

1. rxn07804, EC 1.-.-.-
   Trinitrotoluene + 2 NADPH + 2 H+ <-> 4-Hydroxylamino-2,6-dinitrotoluene + H2O + 2 NADP  (cytosol)
   Genes: ptq:P700755_000194

2. rxn07807, EC 1.-.-.-
   2 NADH + 2 H+ + Trinitrotoluene <-> H2O + 2 NAD + 4-Hydroxylamino-2,6-dinitrotoluene  (cytosol)
   Genes: ptq:P700755_000194

3. rxn07832, EC 1.-.-.-
   2 NADH + 2 H+ + Trinitrotoluene <-> 2-Hydroxylamino-4,6-dinitrotoluene + H2O + 2 NAD  (cytosol)
   Genes: ptq:P700755_000194

4. acetyl-CoA:2,4-diamino-6-nitrotoluene N-acetyltransferase, EC 2.3.1.5
   2,4-Diamino-6-nitrotoluene + Acetyl-CoA -> 4-Acetamido-2-amino-6-nitrotoluene + CoA  (cytosol)
   Genes: pbj:VN24_21995

Genes: ptq:P700755_000194, pbj:VN24_21995

Subsystem: Nitrotoluene degradation